GCF_000008545.1_ASM854v1 (knightmare0227/DuoMet): Iron uptake and metabolism
Organism: an organism or community that the file does not name
4 reactions and 1 gene.
The model file names no subsystems; reactions are grouped by the subsystem or pathway that their identifiers have in BiGG, VMH, KEGG or MetaCyc, so a group may be only a fragment of its pathway.

1. Ferrypioverdine  Pputida specific  Ton dependent transport
   Ferrypyoverdine P putida KT2440 specific [extracellular space] + H+ [periplasm] → Ferrypyoverdine P putida KT2440 specific [periplasm] + H+ [cytosol]

2. Ferrypyoverdine  dissociation reduction  Pputida specific
   2 Ferrypyoverdine P putida KT2440 specific + Reduced pyrroloquinoline-quinone ⇌ 2 Fe2+ + 2 H+ + Pyrroloquinoline-quinone + 2 Pyoverdine P putida specific  (periplasm)

3. Pyoverdine export system
   ATP [cytosol] + H2O [cytosol] + Pyoverdine P putida specific [periplasm] → ADP [cytosol] + H+ [cytosol] + Phosphate [cytosol] + Pyoverdine P putida specific [extracellular space]
   Genes: NP_228163.1

4. Ferripyoverdine complex formation  P putida KT2440 specific
   Iron (Fe3+) + Pyoverdine P putida specific ⇌ Ferrypyoverdine P putida KT2440 specific  (extracellular space)
   Genes: none (spontaneous)